One subsystem of EL (cumbof/muODE), a genome-scale metabolic model of an organism or community that the file does not name: 33 reactions and 4 genes.

reaction | equation | compartment | EC | gene rule | PMID
Butanoate:CoA ligase (AMP-forming) | ATP + CoA + Butyrate -> H+ + AMP + PPi + Butyryl-CoA | cytosol | 6.2.1.2, 6.2.1.3 | CP001726_1_1704 or CP001726_1_1815 or CP001726_1_1828 or CP001726_1_2874 | -
Palmitate:CoA ligase (AMP-forming) | ATP + CoA + Palmitate -> H+ + AMP + PPi + Palmitoyl-CoA | cytosol | 6.2.1.2, 6.2.1.3 | CP001726_1_1704 or CP001726_1_1815 or CP001726_1_1828 or CP001726_1_2874 | -
FACOAL140(ISO) | ATP + CoA + fa1 -> AMP + PPi + fa1coa | cytosol | 6.2.1.2, 6.2.1.3 | CP001726_1_1704 or CP001726_1_1815 or CP001726_1_1828 or CP001726_1_2874 | -
FACOAL150(anteiso) | ATP + CoA + fa4 -> AMP + PPi + fa4coa | cytosol | 6.2.1.2, 6.2.1.3 | CP001726_1_1704 or CP001726_1_1815 or CP001726_1_1828 or CP001726_1_2874 | -
FACOAL150(ISO) | ATP + CoA + fa3 -> AMP + PPi + fa3coa | cytosol | 6.2.1.2, 6.2.1.3 | CP001726_1_1704 or CP001726_1_1815 or CP001726_1_1828 or CP001726_1_2874 | -
FACOAL160(ISO) | ATP + CoA + fa6 -> AMP + PPi + fa6coa | cytosol | 6.2.1.2, 6.2.1.3 | CP001726_1_1704 or CP001726_1_1815 or CP001726_1_1828 or CP001726_1_2874 | -
FACOAL170(anteiso) | ATP + CoA + fa12 -> AMP + PPi + fa12coa | cytosol | 6.2.1.2, 6.2.1.3 | CP001726_1_1704 or CP001726_1_1815 or CP001726_1_1828 or CP001726_1_2874 | -
FACOAL170(ISO) | ATP + CoA + fa11 -> AMP + PPi + fa11coa | cytosol | 6.2.1.2, 6.2.1.3 | CP001726_1_1704 or CP001726_1_1815 or CP001726_1_1828 or CP001726_1_2874 | -
acyl-coenzyme A ligase | ATP + CoA + Myristic acid -> H+ + AMP + PPi + Myristoyl-CoA | cytosol | 6.2.1.2, 6.2.1.3 | CP001726_1_1704 or CP001726_1_1815 or CP001726_1_1828 or CP001726_1_2874 | -
fatty-acid-CoA ligase (decanoate transport via vectoral Co-A coupling) | ATP [cytosol] + CoA [cytosol] + H+ [extracellular space] + Decanoate [extracellular space] -> 2 H+ [cytosol] + AMP [cytosol] + PPi [cytosol] + Decanoyl-CoA [cytosol] | several | 6.2.1.2, 6.2.1.3 | CP001726_1_1704 or CP001726_1_1815 or CP001726_1_1828 or CP001726_1_2874 | -
fatty-acid-CoA ligase (dodecanoate transport via vectoral Co-A coupling) | ATP [cytosol] + CoA [cytosol] + H+ [extracellular space] + ddca [extracellular space] -> 2 H+ [cytosol] + AMP [cytosol] + PPi [cytosol] + Lauroyl-CoA [cytosol] | several | 6.2.1.2, 6.2.1.3 | CP001726_1_1704 or CP001726_1_1815 or CP001726_1_1828 or CP001726_1_2874 | -
fatty-acid-CoA ligase (tetradecanoate transport via vectoral Co-A coupling) | ATP [cytosol] + CoA [cytosol] + H+ [extracellular space] + Myristic acid [extracellular space] -> 2 H+ [cytosol] + AMP [cytosol] + PPi [cytosol] + Myristoyl-CoA [cytosol] | several | 6.2.1.2, 6.2.1.3 | CP001726_1_1704 or CP001726_1_1815 or CP001726_1_1828 or CP001726_1_2874 | -
fatty-acid-CoA ligase (tetradecenoate transport via vectoral Co-A coupling) | ATP [cytosol] + CoA [cytosol] + H+ [extracellular space] + tetradecenoate [extracellular space] -> H+ [cytosol] + AMP [cytosol] + PPi [cytosol] + Tetradecenoyl-CoA [cytosol] | several | 6.2.1.2, 6.2.1.3 | CP001726_1_1704 or CP001726_1_1815 or CP001726_1_1828 or CP001726_1_2874 | -
fatty-acid-CoA ligase (hexadecanoate transport via vectoral Co-A coupling) | ATP [cytosol] + CoA [cytosol] + H+ [extracellular space] + Palmitate [extracellular space] -> 2 H+ [cytosol] + AMP [cytosol] + PPi [cytosol] + Palmitoyl-CoA [cytosol] | several | 6.2.1.2, 6.2.1.3 | CP001726_1_1704 or CP001726_1_1815 or CP001726_1_1828 or CP001726_1_2874 | -
fatty-acid-CoA ligase (hexadecenoate transport via vectoral Co-A coupling) | ATP [cytosol] + CoA [cytosol] + H+ [extracellular space] + hexadecenoate [extracellular space] -> H+ [cytosol] + AMP [cytosol] + PPi [cytosol] + Hexadecenoyl-CoA [cytosol] | several | 6.2.1.2, 6.2.1.3 | CP001726_1_1704 or CP001726_1_1815 or CP001726_1_1828 or CP001726_1_2874 | -
fatty-acid-CoA ligase (octadecanoate transport via vectoral Co-A coupling) | ATP [cytosol] + CoA [cytosol] + H+ [extracellular space] + ocdca [extracellular space] -> 2 H+ [cytosol] + AMP [cytosol] + PPi [cytosol] + strcoa [cytosol] | several | 6.2.1.2, 6.2.1.3 | CP001726_1_1704 or CP001726_1_1815 or CP001726_1_1828 or CP001726_1_2874 | -
fatty-acid-CoA ligase (octadecenoate transport via vectoral Co-A coupling) | ATP [cytosol] + CoA [cytosol] + H+ [extracellular space] + octadecenoate [extracellular space] -> H+ [cytosol] + AMP [cytosol] + PPi [cytosol] + Octadecenoyl-CoA [cytosol] | several | 6.2.1.2, 6.2.1.3 | CP001726_1_1704 or CP001726_1_1815 or CP001726_1_1828 or CP001726_1_2874 | -
fatty-acid-CoA ligase (hexanoate transport via vectoral Co-A coupling) | ATP [cytosol] + CoA [cytosol] + H+ [extracellular space] + Hexanoate [extracellular space] -> 2 H+ [cytosol] + AMP [cytosol] + PPi [cytosol] + Hexanoyl-CoA [cytosol] | several | 6.2.1.2, 6.2.1.3 | CP001726_1_1704 or CP001726_1_1815 or CP001726_1_1828 or CP001726_1_2874 | -
fatty-acid-CoA ligase (octanoate transport via vectoral Co-A coupling) | ATP [cytosol] + CoA [cytosol] + H+ [extracellular space] + octanoate [extracellular space] -> 2 H+ [cytosol] + AMP [cytosol] + PPi [cytosol] + Octanoyl-CoA [cytosol] | several | 6.2.1.2, 6.2.1.3 | CP001726_1_1704 or CP001726_1_1815 or CP001726_1_1828 or CP001726_1_2874 | -
octanoyl-CoA ligase | ATP + CoA + octanoate -> H+ + AMP + PPi + Octanoyl-CoA | cytosol | 6.2.1.2, 6.2.1.3 | CP001726_1_1704 or CP001726_1_1815 or CP001726_1_1828 or CP001726_1_2874 | -
fatty-acid--CoA ligase (octadecynoate) | ATP + CoA + octadecynoate -> AMP + PPi + Octadecynoyl-CoA | cytosol | 6.2.1.2, 6.2.1.3 | CP001726_1_1704 or CP001726_1_1815 or CP001726_1_1828 or CP001726_1_2874 | -
acyl-coenzyme A ligase | ATP + CoA + ocdca -> H+ + AMP + PPi + strcoa | cytosol | 6.2.1.2, 6.2.1.3 | CP001726_1_1704 or CP001726_1_1815 or CP001726_1_1828 or CP001726_1_2874 | -
acyl-coenzyme A ligase | ATP + CoA + ddca -> H+ + AMP + PPi + Lauroyl-CoA | cytosol | 6.2.1.2, 6.2.1.3 | CP001726_1_1704 or CP001726_1_1815 or CP001726_1_1828 or CP001726_1_2874 | -
fatty-acid--CoA ligase (decanoate), peroxisomal | ATP + CoA + Decanoate -> H+ + AMP + PPi + Decanoyl-CoA | cytosol | 6.2.1.2, 6.2.1.3 | CP001726_1_1704 or CP001726_1_1815 or CP001726_1_1828 or CP001726_1_2874 | -
fatty-acid--CoA ligase (Iso-C16:1) | ATP + CoA + Fatty acid (Iso-C16:1) <-> H+ + AMP + PPi + Iso-C16:1 CoA | cytosol | 6.2.1.2, 6.2.1.3 | CP001726_1_1704 or CP001726_1_1815 or CP001726_1_1828 or CP001726_1_2874 | -
fatty-acid--CoA ligase (anteiso-C17:1) | ATP + CoA + Fatty acid (Anteiso-C17:1) <-> H+ + AMP + PPi + Anteiso-C17:1 CoA | cytosol | 6.2.1.2, 6.2.1.3 | CP001726_1_1704 or CP001726_1_1815 or CP001726_1_1828 or CP001726_1_2874 | -
fatty-acid--CoA ligase (Iso-C17:1) | ATP + CoA + Fatty acid (Iso-C17:1) <-> H+ + AMP + PPi + Iso-C17:1 CoA | cytosol | 6.2.1.2, 6.2.1.3 | CP001726_1_1704 or CP001726_1_1815 or CP001726_1_1828 or CP001726_1_2874 | -
fatty-acid--CoA ligase (Iso-C14:0) | ATP + CoA + fa1 -> AMP + PPi + Iso-C14:0 CoA | cytosol | 6.2.1.2, 6.2.1.3 | CP001726_1_1704 or CP001726_1_1815 or CP001726_1_1828 or CP001726_1_2874 | -
fatty-acid--CoA ligase (anteiso-C15:0) | ATP + CoA + fa4 -> AMP + PPi + Anteiso-C15:0 CoA | cytosol | 6.2.1.2, 6.2.1.3 | CP001726_1_1704 or CP001726_1_1815 or CP001726_1_1828 or CP001726_1_2874 | -
fatty-acid--CoA ligase (Iso-C15:0) | ATP + CoA + fa3 -> AMP + PPi + Iso-C15:0 CoA | cytosol | 6.2.1.2, 6.2.1.3 | CP001726_1_1704 or CP001726_1_1815 or CP001726_1_1828 or CP001726_1_2874 | -
fatty-acid--CoA ligase (Iso-C16:0) | ATP + CoA + fa6 -> AMP + PPi + Iso-C16:0 CoA | cytosol | 6.2.1.2, 6.2.1.3 | CP001726_1_1704 or CP001726_1_1815 or CP001726_1_1828 or CP001726_1_2874 | -
fatty-acid--CoA ligase (Iso-C17:0) | ATP + CoA + fa11 -> AMP + PPi + Iso-C17:0 CoA | cytosol | 6.2.1.2, 6.2.1.3 | CP001726_1_1704 or CP001726_1_1815 or CP001726_1_1828 or CP001726_1_2874 | -
acyl coa transferase (c18:1(c9)) | ATP + CoA + Oleate -> H+ + AMP + PPi + cis-octadec-9-enoyl-coa | cytosol | 6.2.1.2, 6.2.1.3 | CP001726_1_1704 or CP001726_1_1815 or CP001726_1_1828 or CP001726_1_2874 | -

Subsystem: long-chain fatty acid activation